Cardiolipin Biosynthesis CL(14:0/15:0/i-15:0/i-20:0) (PW201254)

Organism: Homo sapiens
Category: Metabolic

Summary:
Cardiolipin (CL) is an important component of the inner mitochondrial membrane where it constitutes about 20% of the total lipid composition. It is essential for the optimal function of numerous enzymes that are involved in mitochondrial energy metabolism (Wikipedia). Cardiolipin biosynthesis occurs mainly in the mitochondria, but there also exists an alternative synthesis route for CDP-diacylglycerol that takes place in the endoplasmic reticulum. This second route may supplement this pathway. All membrane-localized enzymes are coloured dark green in the image. First, dihydroxyacetone phosphate (or glycerone phosphate) from glycolysis is used by the cytosolic enzyme glycerol-3-phosphate dehydrogenase [NAD(+)] to synthesize sn-glycerol 3-phosphate. Second, the mitochondrial outer membrane enzyme glycerol-3-phosphate acyltransferase esterifies an acyl-group to the sn-1 position of sn-glycerol 3-phosphate to form 1-acyl-sn-glycerol 3-phosphate (lysophosphatidic acid or LPA). Third, the enzyme 1-acyl-sn-glycerol-3-phosphate acyltransferase converts LPA into phosphatidic acid (PA or 1,2-diacyl-sn-glycerol 3-phosphate) by esterifying an acyl-group to the sn-2 position of the glycerol backbone. PA is then transferred to the inner mitochondrial membrane to continue cardiolipin synthesis. Fourth, magnesium-dependent phosphatidate cytidylyltransferase catalyzes the conversion of PA into CDP-diacylglycerol. Fifth, CDP-diacylglycerol--glycerol-3-phosphate 3-phosphatidyltransferase synthesizes phosphatidylglycerophosphate (PGP). Sixth, phosphatidylglycerophosphatase and protein-tyrosine phosphatase dephosphorylates PGP to form phosphatidylglycerol (PG). Last, cardiolipin synthase catalyzes the synthesis of cardiolipin by transferring a phosphatidyl group from a second CDP-diacylglycerol to PG. It requires a divalent metal cation cofactor.

Reactions among these elements:
1. Dihydroxyacetone phosphate + NADH => Glycerol 3-phosphate + NAD; catalyst: Glycerol-3-phosphate dehydrogenase [NAD(+)], cytoplasmic (GPD1)
2. CDP-DG(14:0/15:0) + Glycerol 3-phosphate => PGP(14:0/15:0) + Cytidine monophosphate; catalyst: CDP-diacylglycerol--glycerol-3-phosphate 3-phosphatidyltransferase, mitochondrial
3. Tetradecanoyl-CoA  + Glycerol 3-phosphate => Coenzyme A + LysoPA(14:0/0:0); catalyst: Glycerol-3-phosphate acyltransferase (GPAM), glycerol-3-phosphate acyltransferase
4. LysoPA(14:0/0:0) + Pentadecanoyl-CoA => Coenzyme A + PA(14:0/15:0); catalyst: 1-Acyl-sn-glycerol-3-phosphate acyltransferase epsilon

Proteins:
Glycerol-3-phosphate dehydrogenase [NAD(+)], cytoplasmic (GPD1, P21695); 1-Acyl-sn-glycerol-3-phosphate acyltransferase epsilon (AGPAT5, Q9NUQ2); Phosphatidate cytidylyltransferase 2 (CDS2, O95674); CDP-diacylglycerol--glycerol-3-phosphate 3-phosphatidyltransferase, mitochondrial (PGS1, Q32NB8); Phosphatidylglycerophosphatase and protein-tyrosine phosphatase 1 (PTPMT1, Q8WUK0); Cardiolipin synthase (CRLS1, Q9UJA2); Glycerol-3-phosphate acyltransferase

Genes in the diagram:
GPAM

Metabolites:
CDP-DG(14:0/15:0); CDP-DG(i-15:0/i-20:0); Coenzyme A; Cytidine monophosphate; Cytidine triphosphate; Dihydroxyacetone phosphate; Glycerol 3-phosphate; Hydrogen Ion; LysoPA(14:0/0:0); NAD; NADH; PA(14:0/15:0); Pentadecanoyl-CoA; PG(16:0/16:0); PGP(14:0/15:0); Phosphate; Pyrophosphate; Tetradecanoyl-CoA ; Water

References:
PMID 16678169, PMID 21173190, PMID 22409430, PMID 18238778, PMID 16460752